One subsystem of Acinetobacter_baumannii_ATCC_17978_SEED_model (yw595/SEED), a genome-scale metabolic model of Acinetobacter baumannii ATCC 17978: 6 reactions and 9 genes.

reaction | equation | compartment | EC | gene rule | PMID
(2S,3R)-3-Hydroxybutane-1,2,3-tricarboxylate hydro-lyase | Methylisocitrate ⇌ H2O + cis-2-Methylaconitate | cytosol | 4.2.1.99 | (peg.2237 and peg.2238 and peg.2239) or (peg.558) | -
2-Hydroxybutane-1,2,3-tricarboxylate hydro-lyase | 2-Methylcitrate ⇌ H2O + cis-2-Methylaconitate | cytosol | 4.2.1.79 | peg.104 | -
Propanoate:CoA ligase (AMP-forming) | PPi + Propionyladenylate → ATP + H+ + Propionate | cytosol | 6.2.1.1 | peg.3409 | -
(2S,3R)-3-Hydroxybutane-1,2,3-tricarboxylate pyruvate-lyase | Methylisocitrate ⇌ Pyruvate + Succinate | cytosol | 4.1.3.30 | peg.101 | -
Propinol adenylate:CoA ligase (AMP-forming) | CoA + Propionyladenylate → AMP + Propionyl-CoA | cytosol | 6.2.1.1 | peg.3409 | -
2-Methylcitrate oxaloacetate-lyase | H2O + Oxaloacetate + Propionyl-CoA → CoA + H+ + 2-Methylcitrate | cytosol | 4.1.3.31 | peg.102 and peg.103 | -

Genes: peg.2237, peg.2238, peg.2239, peg.558, peg.3409, peg.101, peg.104, peg.102, peg.103

Subsystem: Methylcitrate cycle